One subsystem of Gut microbiome atlas model msp_0106, a genome-scale metabolic model of Clostridiales bacterium UBA7273 / Firmicutes bacterium CAG:240 (metagenomic species pangenome msp_0106): 16 reactions.
The model file names no subsystems; reactions are grouped by the subsystem or pathway that their identifiers have in BiGG, VMH, KEGG or MetaCyc, so a group may be only a fragment of its pathway.

1. ATP:glycerone phosphotransferase, EC 2.7.1.29
   ATP + Glycerone -> ADP + Glycerone-phosphate  (cytosol)

2. Glycerol:NAD+ oxidoreductase, EC 1.1.1.6
   NADH + H+ + Glycerone -> NAD + Glycerol  (cytosol)

3. ATP:glycerol 3-phosphotransferase, EC 2.7.1.30
   ATP + Glycerol -> ADP + Glycerol-3-phosphate  (cytosol)

4. acyl-CoA:sn-glycerol-3-phosphate 1-O-acyltransferase, EC 2.3.1.15
   Glycerol-3-phosphate + Acyl-CoA -> CoA + 1-Acyl-sn-glycerol 3-phosphate  (cytosol)

5. 1-acylglycerol-3-phosphate O-acyltransferase, EC 2.3.1.51
   1-Acyl-sn-glycerol 3-phosphate + Acyl-CoA -> CoA + 1,2-diacyl-sn-glycerol 3-phosphate  (cytosol)

6. Glycerol:NAD+ oxidoreductase, EC 1.1.1.1, 1.1.1.2, 1.1.1.21, 1.1.1.72
   NADH + H+ + D-Glyceraldehyde -> NAD + Glycerol  (cytosol)

7. Glycerol:NADP+ oxidoreductase, EC 1.1.1.1, 1.1.1.2, 1.1.1.21, 1.1.1.72
   NADPH + H+ + D-Glyceraldehyde -> NADP + Glycerol  (cytosol)

8. D-Glyceraldehyde:NAD+ oxidoreductase, EC 1.2.1.3
   H2O + NAD + D-Glyceraldehyde -> NADH + 2 H+ + Glycerate  (cytosol)

9. propane-1,3-diol:NAD+ 1-oxidoreductase, EC 1.1.1.202
   NADH + H+ + 3-Hydroxypropanal -> NAD + 1,3-Propanediol  (cytosol)

10. Digalactosyl-diacylglycerol galactohydrolase, EC 3.2.1.22
   H2O + DGDG -> Galactose + MGDG  (cytosol)

11. Glycerol-ester acylhydrolase, EC 3.1.1.23, 3.1.1.79
   H2O + Glyceride -> Carboxylic acid + H+ + Glycerol  (cytosol)

12. ATP:1,2-diacylglycerol 3-phosphotransferase, EC 2.7.1.107
   ATP + 1,2-Diacyl-sn-glycerol -> ADP + 1,2-diacyl-sn-glycerol 3-phosphate  (cytosol)

13. 1,2-Diacyl-sn-glycerol acylhydrolase, EC 3.1.1.3, 3.1.1.79
   H2O + 1,2-Diacyl-sn-glycerol -> Carboxylic acid + H+ + Glyceride  (cytosol)

14. UDPglucose:1,2-diacylglycerol 3-D-glucosyltransferase, EC 2.4.1.157
   UDP-glucose + 1,2-Diacyl-sn-glycerol <-> UDP + Glcbeta1->3acyl2Gro  (cytosol)

15. Diglucosyl diacylglycerol synthase, EC 2.4.1.-
   UDP-glucose + Glcbeta1->3acyl2Gro <-> UDP + Diglucosyl-diacylglycerol  (cytosol)

16. Phosphatidylglycerol:membrane-derived-oligosaccharide-D-glucose, EC 2.7.8.20
   Phosphatidylglycerol + Diglucosyl-diacylglycerol <-> 1,2-Diacyl-sn-glycerol + Glycerophosphoglycoglycerolipid  (cytosol)

Subsystem: Glycerolipid metabolism